MEint10152 (celawson87/reverseEcology): Valine, leucine and isoleucine degradation
Organism: an organism or community that the file does not name
7 reactions and 21 genes.
The model file names no subsystems; reactions are grouped by the subsystem or pathway that their identifiers have in BiGG, VMH, KEGG or MetaCyc, so a group may be only a fragment of its pathway.

reaction | equation | compartment | EC | gene rule | PMID
rxn02949_c: (S)-3-Hydroxyisobutyryl-CoA hydro-lyase | Methacrylyl-CoA + H2O <-> (S)-3-Hydroxyisobutyryl-CoA | cytosol | 4.2.1.17 | MEint10152_CDS_2317 or (MEint10152_CDS_2214 or MEint10152_CDS_3641 or MEint10152_CDS_3577 or MEint10152_CDS_3666 or MEint10152_CDS_3581 or MEint10152_CDS_3311 or MEint10152_CDS_3203 or MEint10152_CDS_2913) | -
rxn03433_c: (S)-3-Hydroxyisobutyryl-CoA hydrolase | H2O + (S)-3-Hydroxyisobutyryl-CoA -> H+ + 3-Hydroxyisobutyrate + CoA | cytosol | 3.1.2.4 | MEint10152_CDS_2318 | -
rxn02933_c: (2S,3S)-3-hydroxy-2-methylbutanoyl-CoA:NAD+ oxidoreductase | 2-methyl-3-hydroxy-butyryl-CoA + NAD <-> NADH + 2-Methylacetoacetyl-CoA + H+ | cytosol | 1.1.1.178, 1.1.1.35 | (MEint10152_CDS_3537 or MEint10152_CDS_3266) and MEint10152_CDS_3266 | -
rxn00676_c: Propanoyl-CoA:acetyl-CoA C-acyltransferase | Acetyl-CoA + Propionyl-CoA <-> 2-Methylacetoacetyl-CoA + CoA | cytosol | 2.3.1.16, 2.3.1.9 | (MEint10152_CDS_2321 or MEint10152_CDS_3576 or MEint10152_CDS_3898 or MEint10152_CDS_2250 or MEint10152_CDS_3191 or MEint10152_CDS_2705) or MEint10152_CDS_3265 | -
rxn02925_c: L-Alanine:3-oxopropanoate aminotransferase | 3-Oxo-2-methylpropanoate + L-Alanine <-> L-3-Amino-isobutyrate + Pyruvate | cytosol | 2.6.1.18 | MEint10152_CDS_3606 | -
rxn02934_c: (2S,3S)-3-Hydroxy-2-methylbutanoyl-CoA hydro-liase | 2-methyl-3-hydroxy-butyryl-CoA <-> Tiglyl-CoA + H2O | cytosol | 4.2.1.17 | (MEint10152_CDS_2214 or MEint10152_CDS_3641 or MEint10152_CDS_3577 or MEint10152_CDS_3666 or MEint10152_CDS_3581 or MEint10152_CDS_3311 or MEint10152_CDS_3203 or MEint10152_CDS_2913) or MEint10152_CDS_3266 | -
rxn01996_c: 2 Methyl 3 oxopropanoyl CoA 2 epimerase | L-methylmalonyl-CoA <-> D-methylmalonyl-CoA | cytosol | 5.1.99.1 | MEint10152_CDS_3899 | -

Genes: MEint10152_CDS_2317, MEint10152_CDS_2214, MEint10152_CDS_3641, MEint10152_CDS_3577, MEint10152_CDS_3666, MEint10152_CDS_3581, MEint10152_CDS_3311, MEint10152_CDS_3203, MEint10152_CDS_2913, MEint10152_CDS_3537, MEint10152_CDS_3266, MEint10152_CDS_2321, MEint10152_CDS_3576, MEint10152_CDS_3898, MEint10152_CDS_2250, MEint10152_CDS_3191, MEint10152_CDS_2705, MEint10152_CDS_3265, MEint10152_CDS_2318, MEint10152_CDS_3606, MEint10152_CDS_3899